Butanoate metabolism in Streptococcus agalactiae FSL S3 005
Subsystem of AGORA2 Streptococcus agalactiae FSL S3 005, a genome-scale metabolic model of Streptococcus agalactiae FSL S3 005, version 2.01. It holds 5 reactions and 10 genes.

1. acetolactate decarboxylase, EC 4.1.1.5
   (S)-2-Acetolactate + H+ => (R)-Acetoin + CO2  (cytosol)
   Genes: SAG0046_RS111845 or WP_000005484.1

2. acetoin dehydrogenase complex, EC 2.3.1.190
   (R)-Acetoin + CoA + NAD+ <=> Acetaldehyde + Acetyl-CoA + H+ + NADH  (cytosol)
   Genes: SAG0046_RS120050 and SAG0046_RS120055 and SAG0046_RS120045 and SAG0046_RS120040

3. R R butanediol dehydrogenase, EC 1.1.1.4
   R R 2 3 Butanediol + NAD+ <=> (R)-Acetoin + H+ + NADH  (cytosol)
   Genes: SAG0046_RS113815

4. acetoacetyl-CoA reductase reversible
   Acetoacetyl-CoA + H+ + NADPH => (S)-3-hydroxybutanoyl-CoA(4-) + NADP+  (cytosol)
   Genes: (WP_000153119.1 or SAG0046_RS114305) or (WP_000153119.1 or SAG0046_RS114305)

5. succinate-semialdehyde dehydrogenase (NAD), reversible, EC 1.2.1.16, 1.2.1.24
   H2O + NAD+ + Succinic semialdehyde <=> 2 H+ + NADH + Succinate  (cytosol)
   Genes: SAG0046_RS113575